326523.5 (emmamglass/ProbioticsAndWomensHealth): fatty acid beta-oxidation II (peroxisome)
Organism: Neisseria zoodegmatis
3 reactions and 2 genes.
The model file names no subsystems; reactions are grouped by the subsystem or pathway that their identifiers have in BiGG, VMH, KEGG or MetaCyc, so a group may be only a fragment of its pathway.
The model names genes by KEGG entries, such as fnu:FN1424. These are probably homologs, not this organism's own genes.

reaction | equation | compartment | EC | gene rule | PMID
Acyl-Coa Oxidase | Hexanoyl-CoA + O2 => H2O2 + (2E)-Hexenoyl-CoA | cytosol | 1.3.3.6 | fnu:FN1424 or sphz:E3D81_05400 | -
Acyl-Coa Oxidase | Myristoyl-CoA + O2 => H2O2 + (2E)-Tetradecenoyl-CoA | cytosol | 1.3.3.6 | sphz:E3D81_05400 | -
Acyl-Coa Oxidase | Palmitoyl-CoA + O2 => H2O2 + (2E)-Hexadecenoyl-CoA | cytosol | 1.3.3.6 | sphz:E3D81_05400 | -

Genes: fnu:FN1424, sphz:E3D81_05400